modelSCE_Insulin (edkerk/pcSecYeastSpecies): Reactions with no subsystem (part 72 of 132)
Organism: Saccharomyces cerevisiae S288C
21258 reactions and 874 genes.

13924. r_3288_2_complex_formation
   YKR089C_folding → r_3288_2_complex  (cytoplasm)

13925. r_3289_2_complex_formation
   YKR089C_folding → r_3289_2_complex  (cytoplasm)

13926. r_3290_2_complex_formation
   YKR089C_folding → r_3290_2_complex  (cytoplasm)

13927. r_3291_2_complex_formation
   YKR089C_folding → r_3291_2_complex  (cytoplasm)

13928. r_3292_2_complex_formation
   YKR089C_folding → r_3292_2_complex  (cytoplasm)

13929. r_3293_2_complex_formation
   YKR089C_folding → r_3293_2_complex  (cytoplasm)

13930. r_3294_2_complex_formation
   YKR089C_folding → r_3294_2_complex  (cytoplasm)

13931. r_3295_2_complex_formation
   YKR089C_folding → r_3295_2_complex  (cytoplasm)

13932. r_3316_complex_formation
   YKR089C_folding → r_3316_complex  (cytoplasm)

13933. r_3317_complex_formation
   YKR089C_folding → r_3317_complex  (cytoplasm)

13934. r_3318_complex_formation
   YKR089C_folding → r_3318_complex  (cytoplasm)

13935. r_3319_complex_formation
   YKR089C_folding → r_3319_complex  (cytoplasm)

13936. r_3320_complex_formation
   YKR089C_folding → r_3320_complex  (cytoplasm)

13937. r_3321_complex_formation
   YKR089C_folding → r_3321_complex  (cytoplasm)

13938. r_3322_complex_formation
   YKR089C_folding → r_3322_complex  (cytoplasm)

13939. r_3323_complex_formation
   YKR089C_folding → r_3323_complex  (cytoplasm)

13940. r_3324_complex_formation
   YKR089C_folding → r_3324_complex  (cytoplasm)

13941. r_3325_complex_formation
   YKR089C_folding → r_3325_complex  (cytoplasm)

13942. r_3326_complex_formation
   YKR089C_folding → r_3326_complex  (cytoplasm)

13943. r_3327_complex_formation
   YKR089C_folding → r_3327_complex  (cytoplasm)

13944. r_3328_complex_formation
   YKR089C_folding → r_3328_complex  (cytoplasm)

13945. r_3329_complex_formation
   YKR089C_folding → r_3329_complex  (cytoplasm)

13946. r_3330_complex_formation
   YKR089C_folding → r_3330_complex  (cytoplasm)

13947. r_3331_complex_formation
   YKR089C_folding → r_3331_complex  (cytoplasm)

13948. r_3348_complex_formation
   YDR072C_folding → r_3348_complex  (cytoplasm)

13949. r_3349_complex_formation
   YDR072C_folding → r_3349_complex  (cytoplasm)

13950. r_3350_complex_formation
   YDR072C_folding → r_3350_complex  (cytoplasm)

13951. r_3351_complex_formation
   YDR072C_folding → r_3351_complex  (cytoplasm)

13952. r_3352_complex_formation
   YDR072C_folding → r_3352_complex  (cytoplasm)

13953. r_3353_complex_formation
   YDR072C_folding → r_3353_complex  (cytoplasm)

13954. r_3354_complex_formation
   YDR072C_folding → r_3354_complex  (cytoplasm)

13955. r_3355_complex_formation
   YDR072C_folding → r_3355_complex  (cytoplasm)

13956. r_3356_complex_formation
   YDR072C_folding → r_3356_complex  (cytoplasm)

13957. r_3357_complex_formation
   YDR072C_folding → r_3357_complex  (cytoplasm)

13958. r_3358_complex_formation
   YDR072C_folding → r_3358_complex  (cytoplasm)

13959. r_3359_complex_formation
   YDR072C_folding → r_3359_complex  (cytoplasm)

13960. r_3360_complex_formation
   YDR072C_folding → r_3360_complex  (cytoplasm)

13961. r_3361_complex_formation
   YDR072C_folding → r_3361_complex  (cytoplasm)

13962. r_3362_complex_formation
   YDR072C_folding → r_3362_complex  (cytoplasm)

13963. r_3363_complex_formation
   YDR072C_folding → r_3363_complex  (cytoplasm)

13964. r_3364_complex_formation
   YDR072C_folding → r_3364_complex  (cytoplasm)

13965. r_3365_complex_formation
   YDR072C_folding → r_3365_complex  (cytoplasm)

13966. r_3366_complex_formation
   YDR072C_folding → r_3366_complex  (cytoplasm)

13967. r_3367_complex_formation
   YDR072C_folding → r_3367_complex  (cytoplasm)

13968. r_3368_complex_formation
   YDR072C_folding → r_3368_complex  (cytoplasm)

13969. r_3369_complex_formation
   YDR072C_folding → r_3369_complex  (cytoplasm)

13970. r_3370_complex_formation
   YDR072C_folding → r_3370_complex  (cytoplasm)

13971. r_3371_complex_formation
   YDR072C_folding → r_3371_complex  (cytoplasm)

13972. r_3372_complex_formation
   YDR072C_folding → r_3372_complex  (cytoplasm)

13973. r_3373_complex_formation
   YDR072C_folding → r_3373_complex  (cytoplasm)

13974. r_3374_complex_formation
   YDR072C_folding → r_3374_complex  (cytoplasm)

13975. r_3375_complex_formation
   YDR072C_folding → r_3375_complex  (cytoplasm)

13976. r_3376_complex_formation
   YDR072C_folding → r_3376_complex  (cytoplasm)

13977. r_3377_complex_formation
   YDR072C_folding → r_3377_complex  (cytoplasm)

13978. r_3378_complex_formation
   YDR072C_folding → r_3378_complex  (cytoplasm)

13979. r_3379_complex_formation
   YDR072C_folding → r_3379_complex  (cytoplasm)

13980. r_3380_complex_formation
   YDR072C_folding → r_3380_complex  (cytoplasm)

13981. r_3381_complex_formation
   YDR072C_folding → r_3381_complex  (cytoplasm)

13982. r_3382_complex_formation
   YDR072C_folding → r_3382_complex  (cytoplasm)

13983. r_3383_complex_formation
   YDR072C_folding → r_3383_complex  (cytoplasm)

13984. r_3384_complex_formation
   YDR072C_folding → r_3384_complex  (cytoplasm)

13985. r_3385_complex_formation
   YDR072C_folding → r_3385_complex  (cytoplasm)

13986. r_3386_complex_formation
   YDR072C_folding → r_3386_complex  (cytoplasm)

13987. r_3387_complex_formation
   YDR072C_folding → r_3387_complex  (cytoplasm)

13988. r_3388_complex_formation
   YDR072C_folding → r_3388_complex  (cytoplasm)

13989. r_3389_complex_formation
   YDR072C_folding → r_3389_complex  (cytoplasm)

13990. r_3390_complex_formation
   YDR072C_folding → r_3390_complex  (cytoplasm)

13991. r_3391_complex_formation
   YDR072C_folding → r_3391_complex  (cytoplasm)

13992. r_3392_complex_formation
   YDR072C_folding → r_3392_complex  (cytoplasm)

13993. r_3393_complex_formation
   YDR072C_folding → r_3393_complex  (cytoplasm)

13994. r_3394_complex_formation
   YDR072C_folding → r_3394_complex  (cytoplasm)

13995. r_3395_complex_formation
   YDR072C_folding → r_3395_complex  (cytoplasm)

13996. r_3396_complex_formation
   YDR072C_folding → r_3396_complex  (cytoplasm)

13997. r_3397_complex_formation
   YDR072C_folding → r_3397_complex  (cytoplasm)

13998. r_3398_complex_formation
   YDR072C_folding → r_3398_complex  (cytoplasm)

13999. r_3399_complex_formation
   YDR072C_folding → r_3399_complex  (cytoplasm)

14000. r_3400_complex_formation
   YDR072C_folding → r_3400_complex  (cytoplasm)

14001. r_3401_complex_formation
   YDR072C_folding → r_3401_complex  (cytoplasm)

14002. r_3402_complex_formation
   YDR072C_folding → r_3402_complex  (cytoplasm)

14003. r_3403_complex_formation
   YDR072C_folding → r_3403_complex  (cytoplasm)

14004. r_3404_complex_formation
   YDR072C_folding → r_3404_complex  (cytoplasm)

14005. r_3405_complex_formation
   YDR072C_folding → r_3405_complex  (cytoplasm)

14006. r_3406_complex_formation
   YDR072C_folding → r_3406_complex  (cytoplasm)

14007. r_3407_complex_formation
   YDR072C_folding → r_3407_complex  (cytoplasm)

14008. r_3408_complex_formation
   YDR072C_folding → r_3408_complex  (cytoplasm)

14009. r_3409_complex_formation
   YDR072C_folding → r_3409_complex  (cytoplasm)

14010. r_3410_complex_formation
   YDR072C_folding → r_3410_complex  (cytoplasm)

14011. r_3411_complex_formation
   YDR072C_folding → r_3411_complex  (cytoplasm)

14012. r_3412_complex_formation
   YDR072C_folding → r_3412_complex  (cytoplasm)

14013. r_3413_complex_formation
   YDR072C_folding → r_3413_complex  (cytoplasm)

14014. r_3414_complex_formation
   YDR072C_folding → r_3414_complex  (cytoplasm)

14015. r_3415_complex_formation
   YDR072C_folding → r_3415_complex  (cytoplasm)

14016. r_3416_complex_formation
   YDR072C_folding → r_3416_complex  (cytoplasm)

14017. r_3417_complex_formation
   YDR072C_folding → r_3417_complex  (cytoplasm)

14018. r_3418_complex_formation
   YDR072C_folding → r_3418_complex  (cytoplasm)

14019. r_3419_complex_formation
   YDR072C_folding → r_3419_complex  (cytoplasm)

14020. r_3420_complex_formation
   YDR072C_folding → r_3420_complex  (cytoplasm)

14021. r_3421_complex_formation
   YDR072C_folding → r_3421_complex  (cytoplasm)

14022. r_3422_complex_formation
   YDR072C_folding → r_3422_complex  (cytoplasm)

14023. r_3423_complex_formation
   YDR072C_folding → r_3423_complex  (cytoplasm)

14024. r_3424_complex_formation
   YDR072C_folding → r_3424_complex  (cytoplasm)

14025. r_3425_complex_formation
   YDR072C_folding → r_3425_complex  (cytoplasm)

14026. r_3426_complex_formation
   YDR072C_folding → r_3426_complex  (cytoplasm)

14027. r_3427_complex_formation
   YDR072C_folding → r_3427_complex  (cytoplasm)

14028. r_4042_complex_formation
   YIL020C_folding → r_4042_complex  (cytoplasm)

14029. r_4045_complex_formation
   YDR400W_folding → r_4045_complex  (cytoplasm)

14030. r_4164_fwd_complex_formation
   YBR222C_folding → r_4164_fwd_complex  (cytoplasm)

14031. r_4164_rvs_complex_formation
   YBR222C_folding → r_4164_rvs_complex  (cytoplasm)

14032. r_4171_complex_formation
   2 YBR281C_folding + 2 YNL191W_folding → r_4171_complex  (cytoplasm)

14033. r_4175_1_fwd_complex_formation
   YCR107W_folding → r_4175_1_fwd_complex  (cytoplasm)

14034. r_4175_1_rvs_complex_formation
   YCR107W_folding → r_4175_1_rvs_complex  (cytoplasm)

14035. r_4175_2_fwd_complex_formation
   YDL243C_folding → r_4175_2_fwd_complex  (cytoplasm)

14036. r_4175_2_rvs_complex_formation
   YDL243C_folding → r_4175_2_rvs_complex  (cytoplasm)

14037. r_4175_3_fwd_complex_formation
   YJR155W_folding → r_4175_3_fwd_complex  (cytoplasm)

14038. r_4175_3_rvs_complex_formation
   YJR155W_folding → r_4175_3_rvs_complex  (cytoplasm)

14039. r_4175_4_fwd_complex_formation
   YNL331C_folding → r_4175_4_fwd_complex  (cytoplasm)

14040. r_4175_4_rvs_complex_formation
   YNL331C_folding → r_4175_4_rvs_complex  (cytoplasm)

14041. r_4175_5_fwd_complex_formation
   YOL165C_folding → r_4175_5_fwd_complex  (cytoplasm)

14042. r_4175_5_rvs_complex_formation
   YOL165C_folding → r_4175_5_rvs_complex  (cytoplasm)

14043. r_4175_6_fwd_complex_formation
   YPL088W_folding → r_4175_6_fwd_complex  (cytoplasm)

14044. r_4175_6_rvs_complex_formation
   YPL088W_folding → r_4175_6_rvs_complex  (cytoplasm)

14045. r_4176_1_fwd_complex_formation
   YCR107W_folding → r_4176_1_fwd_complex  (cytoplasm)

14046. r_4176_1_rvs_complex_formation
   YCR107W_folding → r_4176_1_rvs_complex  (cytoplasm)

14047. r_4176_2_fwd_complex_formation
   YDL243C_folding → r_4176_2_fwd_complex  (cytoplasm)

14048. r_4176_2_rvs_complex_formation
   YDL243C_folding → r_4176_2_rvs_complex  (cytoplasm)

14049. r_4176_3_fwd_complex_formation
   YJR155W_folding → r_4176_3_fwd_complex  (cytoplasm)

14050. r_4176_3_rvs_complex_formation
   YJR155W_folding → r_4176_3_rvs_complex  (cytoplasm)

14051. r_4176_4_fwd_complex_formation
   YNL331C_folding → r_4176_4_fwd_complex  (cytoplasm)

14052. r_4176_4_rvs_complex_formation
   YNL331C_folding → r_4176_4_rvs_complex  (cytoplasm)

14053. r_4176_5_fwd_complex_formation
   YOL165C_folding → r_4176_5_fwd_complex  (cytoplasm)

14054. r_4176_5_rvs_complex_formation
   YOL165C_folding → r_4176_5_rvs_complex  (cytoplasm)

14055. r_4176_6_fwd_complex_formation
   YPL088W_folding → r_4176_6_fwd_complex  (cytoplasm)

14056. r_4176_6_rvs_complex_formation
   YPL088W_folding → r_4176_6_rvs_complex  (cytoplasm)

14057. r_4177_1_fwd_complex_formation
   YCR107W_folding → r_4177_1_fwd_complex  (cytoplasm)

14058. r_4177_1_rvs_complex_formation
   YCR107W_folding → r_4177_1_rvs_complex  (cytoplasm)

14059. r_4177_2_fwd_complex_formation
   YDL243C_folding → r_4177_2_fwd_complex  (cytoplasm)

14060. r_4177_2_rvs_complex_formation
   YDL243C_folding → r_4177_2_rvs_complex  (cytoplasm)

14061. r_4177_3_fwd_complex_formation
   YJR155W_folding → r_4177_3_fwd_complex  (cytoplasm)

14062. r_4177_3_rvs_complex_formation
   YJR155W_folding → r_4177_3_rvs_complex  (cytoplasm)

14063. r_4177_4_fwd_complex_formation
   YNL331C_folding → r_4177_4_fwd_complex  (cytoplasm)

14064. r_4177_4_rvs_complex_formation
   YNL331C_folding → r_4177_4_rvs_complex  (cytoplasm)

14065. r_4177_5_fwd_complex_formation
   YOL165C_folding → r_4177_5_fwd_complex  (cytoplasm)

14066. r_4177_5_rvs_complex_formation
   YOL165C_folding → r_4177_5_rvs_complex  (cytoplasm)

14067. r_4177_6_fwd_complex_formation
   YPL088W_folding → r_4177_6_fwd_complex  (cytoplasm)

14068. r_4177_6_rvs_complex_formation
   YPL088W_folding → r_4177_6_rvs_complex  (cytoplasm)

14069. r_4178_1_fwd_complex_formation
   YCR107W_folding → r_4178_1_fwd_complex  (cytoplasm)

14070. r_4178_1_rvs_complex_formation
   YCR107W_folding → r_4178_1_rvs_complex  (cytoplasm)

14071. r_4178_2_fwd_complex_formation
   YDL243C_folding → r_4178_2_fwd_complex  (cytoplasm)

14072. r_4178_2_rvs_complex_formation
   YDL243C_folding → r_4178_2_rvs_complex  (cytoplasm)

14073. r_4178_3_fwd_complex_formation
   YJR155W_folding → r_4178_3_fwd_complex  (cytoplasm)

14074. r_4178_3_rvs_complex_formation
   YJR155W_folding → r_4178_3_rvs_complex  (cytoplasm)

14075. r_4178_4_fwd_complex_formation
   YNL331C_folding → r_4178_4_fwd_complex  (cytoplasm)

14076. r_4178_4_rvs_complex_formation
   YNL331C_folding → r_4178_4_rvs_complex  (cytoplasm)

14077. r_4178_5_fwd_complex_formation
   YOL165C_folding → r_4178_5_fwd_complex  (cytoplasm)

14078. r_4178_5_rvs_complex_formation
   YOL165C_folding → r_4178_5_rvs_complex  (cytoplasm)

14079. r_4178_6_fwd_complex_formation
   YPL088W_folding → r_4178_6_fwd_complex  (cytoplasm)

14080. r_4178_6_rvs_complex_formation
   YPL088W_folding → r_4178_6_rvs_complex  (cytoplasm)

14081. r_4179_1_fwd_complex_formation
   YCR107W_folding → r_4179_1_fwd_complex  (cytoplasm)

14082. r_4179_1_rvs_complex_formation
   YCR107W_folding → r_4179_1_rvs_complex  (cytoplasm)

14083. r_4179_2_fwd_complex_formation
   YDL243C_folding → r_4179_2_fwd_complex  (cytoplasm)

14084. r_4179_2_rvs_complex_formation
   YDL243C_folding → r_4179_2_rvs_complex  (cytoplasm)

14085. r_4179_3_fwd_complex_formation
   YJR155W_folding → r_4179_3_fwd_complex  (cytoplasm)

14086. r_4179_3_rvs_complex_formation
   YJR155W_folding → r_4179_3_rvs_complex  (cytoplasm)

14087. r_4179_4_fwd_complex_formation
   YNL331C_folding → r_4179_4_fwd_complex  (cytoplasm)

14088. r_4179_4_rvs_complex_formation
   YNL331C_folding → r_4179_4_rvs_complex  (cytoplasm)

14089. r_4179_5_fwd_complex_formation
   YOL165C_folding → r_4179_5_fwd_complex  (cytoplasm)

14090. r_4179_5_rvs_complex_formation
   YOL165C_folding → r_4179_5_rvs_complex  (cytoplasm)

14091. r_4179_6_fwd_complex_formation
   YPL088W_folding → r_4179_6_fwd_complex  (cytoplasm)

14092. r_4179_6_rvs_complex_formation
   YPL088W_folding → r_4179_6_rvs_complex  (cytoplasm)

14093. r_4180_1_fwd_complex_formation
   YCR107W_folding → r_4180_1_fwd_complex  (cytoplasm)

14094. r_4180_1_rvs_complex_formation
   YCR107W_folding → r_4180_1_rvs_complex  (cytoplasm)

14095. r_4180_2_fwd_complex_formation
   YDL243C_folding → r_4180_2_fwd_complex  (cytoplasm)

14096. r_4180_2_rvs_complex_formation
   YDL243C_folding → r_4180_2_rvs_complex  (cytoplasm)

14097. r_4180_3_fwd_complex_formation
   YJR155W_folding → r_4180_3_fwd_complex  (cytoplasm)

14098. r_4180_3_rvs_complex_formation
   YJR155W_folding → r_4180_3_rvs_complex  (cytoplasm)

14099. r_4180_4_fwd_complex_formation
   YNL331C_folding → r_4180_4_fwd_complex  (cytoplasm)

14100. r_4180_4_rvs_complex_formation
   YNL331C_folding → r_4180_4_rvs_complex  (cytoplasm)

14101. r_4180_5_fwd_complex_formation
   YOL165C_folding → r_4180_5_fwd_complex  (cytoplasm)

14102. r_4180_5_rvs_complex_formation
   YOL165C_folding → r_4180_5_rvs_complex  (cytoplasm)

14103. r_4180_6_fwd_complex_formation
   YPL088W_folding → r_4180_6_fwd_complex  (cytoplasm)

14104. r_4180_6_rvs_complex_formation
   YPL088W_folding → r_4180_6_rvs_complex  (cytoplasm)

14105. r_4183_1_fwd_complex_formation
   YEL070W_folding → r_4183_1_fwd_complex  (cytoplasm)

14106. r_4183_1_rvs_complex_formation
   YEL070W_folding → r_4183_1_rvs_complex  (cytoplasm)

14107. r_4183_2_fwd_complex_formation
   YNR073C_folding → r_4183_2_fwd_complex  (cytoplasm)

14108. r_4183_2_rvs_complex_formation
   YNR073C_folding → r_4183_2_rvs_complex  (cytoplasm)

14109. r_4184_fwd_complex_formation
   3 YER010C_folding → r_4184_fwd_complex  (cytoplasm)

14110. r_4184_rvs_complex_formation
   3 YER010C_folding → r_4184_rvs_complex  (cytoplasm)

14111. r_4185_complex_formation
   3 YER010C_folding → r_4185_complex  (cytoplasm)

14112. r_4191_2_fwd_complex_formation
   YHR044C_folding → r_4191_2_fwd_complex  (cytoplasm)

14113. r_4191_2_rvs_complex_formation
   YHR044C_folding → r_4191_2_rvs_complex  (cytoplasm)

14114. r_4192_fwd_complex_formation
   YHR109W_folding → r_4192_fwd_complex  (cytoplasm)

14115. r_4192_rvs_complex_formation
   YHR109W_folding → r_4192_rvs_complex  (cytoplasm)

14116. r_4198_fwd_complex_formation
   YIR036C_folding → r_4198_fwd_complex  (cytoplasm)

14117. r_4198_rvs_complex_formation
   YIR036C_folding → r_4198_rvs_complex  (cytoplasm)

14118. r_4200_1_fwd_complex_formation
   YMR251W_folding → r_4200_1_fwd_complex  (cytoplasm)

14119. r_4200_1_rvs_complex_formation
   YMR251W_folding → r_4200_1_rvs_complex  (cytoplasm)

14120. r_4200_2_fwd_complex_formation
   2 YKR076W_folding → r_4200_2_fwd_complex  (cytoplasm)

14121. r_4200_2_rvs_complex_formation
   2 YKR076W_folding → r_4200_2_rvs_complex  (cytoplasm)

14122. r_4202_fwd_complex_formation
   2 YKL069W_folding → r_4202_fwd_complex  (cytoplasm)

14123. r_4202_rvs_complex_formation
   2 YKL069W_folding → r_4202_rvs_complex  (cytoplasm)

14124. r_4205_complex_formation
   YKL215C_folding → r_4205_complex  (cytoplasm)

14125. r_4206_fwd_complex_formation
   YKL218C_folding → r_4206_fwd_complex  (cytoplasm)

14126. r_4206_rvs_complex_formation
   YKL218C_folding → r_4206_rvs_complex  (cytoplasm)

14127. r_4208_fwd_complex_formation
   2 YKR076W_folding → r_4208_fwd_complex  (cytoplasm)

14128. r_4208_rvs_complex_formation
   2 YKR076W_folding → r_4208_rvs_complex  (cytoplasm)

14129. r_4210_1_fwd_complex_formation
   YFL061W_folding → r_4210_1_fwd_complex  (cytoplasm)

14130. r_4210_1_rvs_complex_formation
   YFL061W_folding → r_4210_1_rvs_complex  (cytoplasm)

14131. r_4210_2_fwd_complex_formation
   YNL335W_folding → r_4210_2_fwd_complex  (cytoplasm)

14132. r_4210_2_rvs_complex_formation
   YNL335W_folding → r_4210_2_rvs_complex  (cytoplasm)

14133. r_4211_1_fwd_complex_formation
   YFL060C_folding → r_4211_1_fwd_complex  (cytoplasm)

14134. r_4211_1_rvs_complex_formation
   YFL060C_folding → r_4211_1_rvs_complex  (cytoplasm)

14135. r_4211_2_fwd_complex_formation
   YNL334C_folding → r_4211_2_fwd_complex  (cytoplasm)

14136. r_4211_2_rvs_complex_formation
   YNL334C_folding → r_4211_2_rvs_complex  (cytoplasm)

14137. r_4212_1_fwd_complex_formation
   YFL059W_folding → r_4212_1_fwd_complex  (cytoplasm)

14138. r_4212_1_rvs_complex_formation
   YFL059W_folding → r_4212_1_rvs_complex  (cytoplasm)

14139. r_4212_2_fwd_complex_formation
   YNL333W_folding → r_4212_2_fwd_complex  (cytoplasm)

14140. r_4212_2_rvs_complex_formation
   YNL333W_folding → r_4212_2_rvs_complex  (cytoplasm)

14141. r_4214_fwd_complex_formation
   2 YFR044C_folding → r_4214_fwd_complex  (cytoplasm)

14142. r_4214_rvs_complex_formation
   2 YFR044C_folding → r_4214_rvs_complex  (cytoplasm)

14143. r_4215_fwd_complex_formation
   2 YFR044C_folding → r_4215_fwd_complex  (cytoplasm)

14144. r_4215_rvs_complex_formation
   2 YFR044C_folding → r_4215_rvs_complex  (cytoplasm)

14145. r_4218_fwd_complex_formation
   YDL219W_folding → r_4218_fwd_complex  (cytoplasm)

14146. r_4218_rvs_complex_formation
   YDL219W_folding → r_4218_rvs_complex  (cytoplasm)

14147. r_4219_fwd_complex_formation
   YDL219W_folding → r_4219_fwd_complex  (cytoplasm)

14148. r_4219_rvs_complex_formation
   YDL219W_folding → r_4219_rvs_complex  (cytoplasm)

14149. r_4221_fwd_complex_formation
   YDL246C_folding → r_4221_fwd_complex  (cytoplasm)

14150. r_4221_rvs_complex_formation
   YDL246C_folding → r_4221_rvs_complex  (cytoplasm)

14151. r_4225_1_fwd_complex_formation
   YDR051C_folding → r_4225_1_fwd_complex  (cytoplasm)

14152. r_4225_1_rvs_complex_formation
   YDR051C_folding → r_4225_1_rvs_complex  (cytoplasm)

14153. r_4226_fwd_complex_formation
   YDR111C_folding → r_4226_fwd_complex  (cytoplasm)

14154. r_4226_rvs_complex_formation
   YDR111C_folding → r_4226_rvs_complex  (cytoplasm)

14155. r_4227_fwd_complex_formation
   YDR242W_folding → r_4227_fwd_complex  (cytoplasm)

14156. r_4227_rvs_complex_formation
   YDR242W_folding → r_4227_rvs_complex  (cytoplasm)

14157. r_4228_fwd_complex_formation
   YDR242W_folding → r_4228_fwd_complex  (cytoplasm)

14158. r_4228_rvs_complex_formation
   YDR242W_folding → r_4228_rvs_complex  (cytoplasm)

14159. r_4229_fwd_complex_formation
   YDR242W_folding → r_4229_fwd_complex  (cytoplasm)

14160. r_4229_rvs_complex_formation
   YDR242W_folding → r_4229_rvs_complex  (cytoplasm)

14161. r_4230_fwd_complex_formation
   YDR242W_folding → r_4230_fwd_complex  (cytoplasm)

14162. r_4230_rvs_complex_formation
   YDR242W_folding → r_4230_rvs_complex  (cytoplasm)

14163. r_4231_fwd_complex_formation
   YDR242W_folding → r_4231_fwd_complex  (cytoplasm)

14164. r_4231_rvs_complex_formation
   YDR242W_folding → r_4231_rvs_complex  (cytoplasm)

14165. r_4232_complex_formation
   YDR248C_folding → r_4232_complex  (cytoplasm)

14166. r_4233_fwd_complex_formation
   YDR410C_folding → r_4233_fwd_complex  (cytoplasm)

14167. r_4233_rvs_complex_formation
   YDR410C_folding → r_4233_rvs_complex  (cytoplasm)

14168. r_4235_complex_formation
   4 YDR516C_folding → r_4235_complex  (cytoplasm)

14169. r_4236_1_fwd_complex_formation
   2 YDR533C_folding → r_4236_1_fwd_complex  (cytoplasm)

14170. r_4236_1_rvs_complex_formation
   2 YDR533C_folding → r_4236_1_rvs_complex  (cytoplasm)

14171. r_4236_2_fwd_complex_formation
   YMR322C_folding → r_4236_2_fwd_complex  (cytoplasm)

14172. r_4236_2_rvs_complex_formation
   YMR322C_folding → r_4236_2_rvs_complex  (cytoplasm)

14173. r_4236_3_fwd_complex_formation
   2 YOR391C_folding → r_4236_3_fwd_complex  (cytoplasm)

14174. r_4236_3_rvs_complex_formation
   2 YOR391C_folding → r_4236_3_rvs_complex  (cytoplasm)

14175. r_4236_4_fwd_complex_formation
   YPL280W_folding → r_4236_4_fwd_complex  (cytoplasm)

14176. r_4236_4_rvs_complex_formation
   YPL280W_folding → r_4236_4_rvs_complex  (cytoplasm)

14177. r_4239_fwd_complex_formation
   YGL017W_folding → r_4239_fwd_complex  (cytoplasm)

14178. r_4239_rvs_complex_formation
   YGL017W_folding → r_4239_rvs_complex  (cytoplasm)

14179. r_4247_complex_formation
   YGL169W_folding → r_4247_complex  (cytoplasm)

14180. r_4248_fwd_complex_formation
   YGL196W_folding → r_4248_fwd_complex  (cytoplasm)

14181. r_4248_rvs_complex_formation
   YGL196W_folding → r_4248_rvs_complex  (cytoplasm)

14182. r_4254_complex_formation
   YGR234W_folding → r_4254_complex  (cytoplasm)

14183. r_4255_complex_formation
   YGR234W_folding → r_4255_complex  (cytoplasm)

14184. r_4260_fwd_complex_formation
   2 YJL126W_folding → r_4260_fwd_complex  (cytoplasm)

14185. r_4260_rvs_complex_formation
   2 YJL126W_folding → r_4260_rvs_complex  (cytoplasm)

14186. r_4261_fwd_complex_formation
   2 YJL126W_folding → r_4261_fwd_complex  (cytoplasm)

14187. r_4261_rvs_complex_formation
   2 YJL126W_folding → r_4261_rvs_complex  (cytoplasm)

14188. r_4265_complex_formation
   YJR069C_folding → r_4265_complex  (cytoplasm)

14189. r_4266_complex_formation
   YJR069C_folding → r_4266_complex  (cytoplasm)

14190. r_4267_complex_formation
   YJR069C_folding → r_4267_complex  (cytoplasm)

14191. r_4268_complex_formation
   YJR069C_folding → r_4268_complex  (cytoplasm)

14192. r_4269_fwd_complex_formation
   YJR069C_folding → r_4269_fwd_complex  (cytoplasm)

14193. r_4269_rvs_complex_formation
   YJR069C_folding → r_4269_rvs_complex  (cytoplasm)

14194. r_4273_fwd_complex_formation
   YJR149W_folding → r_4273_fwd_complex  (cytoplasm)

14195. r_4273_rvs_complex_formation
   YJR149W_folding → r_4273_rvs_complex  (cytoplasm)

14196. r_4274_1_fwd_complex_formation
   YLL058W_folding → r_4274_1_fwd_complex  (cytoplasm)

14197. r_4274_1_rvs_complex_formation
   YLL058W_folding → r_4274_1_rvs_complex  (cytoplasm)

14198. r_4277_1_fwd_complex_formation
   YLR099C_folding → r_4277_1_fwd_complex  (cytoplasm)

14199. r_4277_1_rvs_complex_formation
   YLR099C_folding → r_4277_1_rvs_complex  (cytoplasm)

14200. r_4278_complex_formation
   YLR143W_folding → r_4278_complex  (cytoplasm)

14201. r_4282_complex_formation
   YLR345W_folding → r_4282_complex  (cytoplasm)

14202. r_4283_complex_formation
   YLR446W_folding → r_4283_complex  (cytoplasm)

14203. r_4284_complex_formation
   YLR446W_folding → r_4284_complex  (cytoplasm)

14204. r_4285_complex_formation
   YLR446W_folding → r_4285_complex  (cytoplasm)

14205. r_4286_complex_formation
   YLR446W_folding → r_4286_complex  (cytoplasm)

14206. r_4287_complex_formation
   YLR446W_folding → r_4287_complex  (cytoplasm)

14207. r_4309_complex_formation
   YMR210W_folding → r_4309_complex  (cytoplasm)

14208. r_4312_fwd_complex_formation
   2 YNL092W_folding → r_4312_fwd_complex  (cytoplasm)

14209. r_4312_rvs_complex_formation
   2 YNL092W_folding → r_4312_rvs_complex  (cytoplasm)

14210. r_4315_fwd_complex_formation
   YNL274C_folding → r_4315_fwd_complex  (cytoplasm)

14211. r_4315_rvs_complex_formation
   YNL274C_folding → r_4315_rvs_complex  (cytoplasm)

14212. r_4317_fwd_complex_formation
   YOL157C_folding → r_4317_fwd_complex  (cytoplasm)

14213. r_4317_rvs_complex_formation
   YOL157C_folding → r_4317_rvs_complex  (cytoplasm)

14214. r_4318_fwd_complex_formation
   YOL157C_folding → r_4318_fwd_complex  (cytoplasm)

14215. r_4318_rvs_complex_formation
   YOL157C_folding → r_4318_rvs_complex  (cytoplasm)

14216. r_4319_fwd_complex_formation
   YOL157C_folding → r_4319_fwd_complex  (cytoplasm)

14217. r_4319_rvs_complex_formation
   YOL157C_folding → r_4319_rvs_complex  (cytoplasm)

14218. r_4326_1_fwd_complex_formation
   YOR251C_folding → r_4326_1_fwd_complex  (cytoplasm)

14219. r_4326_1_rvs_complex_formation
   YOR251C_folding → r_4326_1_rvs_complex  (cytoplasm)

14220. r_4330_fwd_complex_formation
   YPR127W_folding → r_4330_fwd_complex  (cytoplasm)

14221. r_4330_rvs_complex_formation
   YPR127W_folding → r_4330_rvs_complex  (cytoplasm)

14222. r_4333_1_fwd_complex_formation
   YHR201C_folding → r_4333_1_fwd_complex  (cytoplasm)

14223. r_4333_1_rvs_complex_formation
   YHR201C_folding → r_4333_1_rvs_complex  (cytoplasm)

14224. r_4336_fwd_complex_formation
   2 YLR351C_folding → r_4336_fwd_complex  (cytoplasm)

14225. r_4336_rvs_complex_formation
   2 YLR351C_folding → r_4336_rvs_complex  (cytoplasm)

14226. r_4338_fwd_complex_formation
   YOL157C_folding → r_4338_fwd_complex  (cytoplasm)

14227. r_4338_rvs_complex_formation
   YOL157C_folding → r_4338_rvs_complex  (cytoplasm)

14228. r_4340_fwd_complex_formation
   YEL066W_folding → r_4340_fwd_complex  (cytoplasm)

14229. r_4340_rvs_complex_formation
   YEL066W_folding → r_4340_rvs_complex  (cytoplasm)

14230. r_4403_1_complex_formation
   YHR201C_folding → r_4403_1_complex  (cytoplasm)

14231. r_4435_1_complex_formation
   YIL053W_folding → r_4435_1_complex  (cytoplasm)

14232. r_4435_2_complex_formation
   YER062C_folding → r_4435_2_complex  (cytoplasm)

14233. r_4484_1_fwd_complex_formation
   YJR130C_folding → r_4484_1_fwd_complex  (cytoplasm)

14234. r_4484_1_rvs_complex_formation
   YJR130C_folding → r_4484_1_rvs_complex  (cytoplasm)

14235. r_4484_2_fwd_complex_formation
   YLL058W_folding → r_4484_2_fwd_complex  (cytoplasm)

14236. r_4484_2_rvs_complex_formation
   YLL058W_folding → r_4484_2_rvs_complex  (cytoplasm)

14237. YBR110W signal peptide recognition (YBR110W_co_translation_TC_sec_SRPC_complex)
   YBR110W_peptide → YBR110W_translocate_1  (cytoplasm)

14238. YBR110W signal peptide recognition (YBR110W_co_translation_TC_sec_SRC_complex)
   YBR110W_translocate_1 → YBR110W_translocate_2  (cytoplasm)

14239. Biding of YBR110W-SRPC-SRC to the translocator SEC61C SRCPC and SRC dissociation (YBR110W_co_translation_TC_sec_SEC61C_complex)
   2 H2O + 2 GTP + YBR110W_translocate_2 → H+ + 2 phosphate + 2 GDP + YBR110W_translocate_3  (cytoplasm)

14240. Biding of YBR110W-SRPC-SRC to the translocator SEC61C alternative SRCPC and SRC dissociation (YBR110W_co_translation_TC_sec_SSH1C_complex)
   2 H2O + 2 GTP + YBR110W_translocate_2 → H+ + 2 phosphate + 2 GDP + YBR110W_translocate_3  (cytoplasm)

14241. YBR115C folding into c (YBR115C_folding_c)
   YBR115C_peptide → YBR115C_folding  (cytoplasm)

14242. YBR115C Misfolding (YBR115C_misfold_c)
   YBR115C_folding → YBR115C_misfolding  (cytoplasm)

14243. YBR115C Misfolding (YBR115C_degradation_misfolding_c)
   YBR115C_misfolding → YBR115C_subunit  (cytoplasm)

14244. r_YBR115C_subunit_degradation
   1809 H2O + 1809 ATP + YBR115C_subunit → 1809 H+ + 1809 phosphate + 75 L-glutamate + 22 L-methionine + 91 L-alanine + 42 L-glutamine + 1809 ADP + 97 L-aspartate + 90 L-glycine + 61 L-arginine + 80 L-asparagine + 95 L-serine + 14 L-cysteine + 26 L-histidine + 81 L-isoleucine + 74 L-proline + 86 L-threonine + 18 L-tryptophan + 51 L-tyrosine + 142 L-leucine + 86 L-lysine + 61 L-phenylalanine + 101 L-valine  (cytoplasm)

14245. YBR121C folding into c (YBR121C_folding_c)
   YBR121C_peptide → YBR121C_folding  (cytoplasm)

14246. YBR121C Misfolding (YBR121C_misfold_c)
   YBR121C_folding → YBR121C_misfolding  (cytoplasm)

14247. YBR121C Misfolding (YBR121C_degradation_misfolding_c)
   YBR121C_misfolding → YBR121C_subunit  (cytoplasm)

14248. r_YBR121C_subunit_degradation
   867 H2O + 867 ATP + YBR121C_subunit → 867 H+ + 867 phosphate + 61 L-glutamate + 13 L-methionine + 49 L-alanine + 16 L-glutamine + 867 ADP + 49 L-aspartate + 41 L-glycine + 36 L-arginine + 23 L-asparagine + 39 L-serine + 6 L-cysteine + 13 L-histidine + 37 L-isoleucine + 30 L-proline + 30 L-threonine + 7 L-tryptophan + 18 L-tyrosine + 56 L-leucine + 60 L-lysine + 33 L-phenylalanine + 51 L-valine  (cytoplasm)

14249. YBR126C folding into c (YBR126C_folding_c)
   YBR126C_peptide → YBR126C_folding  (cytoplasm)

14250. YBR126C Misfolding (YBR126C_misfold_c)
   YBR126C_folding → YBR126C_misfolding  (cytoplasm)

14251. YBR126C Misfolding (YBR126C_degradation_misfolding_c)
   YBR126C_misfolding → YBR126C_subunit  (cytoplasm)

14252. r_YBR126C_subunit_degradation
   643 H2O + 643 ATP + YBR126C_subunit → 643 H+ + 643 phosphate + 35 L-glutamate + 9 L-methionine + 23 L-alanine + 18 L-glutamine + 643 ADP + 24 L-aspartate + 31 L-glycine + 15 L-arginine + 30 L-asparagine + 39 L-serine + 4 L-cysteine + 15 L-histidine + 30 L-isoleucine + 19 L-proline + 26 L-threonine + 10 L-tryptophan + 21 L-tyrosine + 46 L-leucine + 32 L-lysine + 24 L-phenylalanine + 45 L-valine  (cytoplasm)

14253. YBR127C_Post_translation_PSTA_sec_RAC_complex
   YBR127C_peptide → YBR127C_translocate_1  (cytoplasm)

14254. YBR127C_Post_translation_PSTA_sec_Ssa1_Ydj1_Snl1_complex
   H2O + ATP + YBR127C_translocate_1 → H+ + phosphate + ADP + YBR127C_translocate_2  (cytoplasm)

14255. YBR127C_Post_translation_PSTA_sec_SEC61SEC63C_complex
   YBR127C_translocate_2 → YBR127C_translocate_3  (cytoplasm)

14256. YBR132C_Post_translation_PSTA_sec_RAC_complex
   YBR132C_peptide → YBR132C_translocate_1  (cytoplasm)

14257. YBR132C_Post_translation_PSTA_sec_Ssa1_Ydj1_Snl1_complex
   H2O + ATP + YBR132C_translocate_1 → H+ + phosphate + ADP + YBR132C_translocate_2  (cytoplasm)

14258. YBR132C_Post_translation_PSTA_sec_SEC61SEC63C_complex
   YBR132C_translocate_2 → YBR132C_translocate_3  (cytoplasm)

14259. YBR149W folding into c (YBR149W_folding_c)
   YBR149W_peptide → YBR149W_folding  (cytoplasm)

14260. YBR149W Misfolding (YBR149W_misfold_c)
   YBR149W_folding → YBR149W_misfolding  (cytoplasm)

14261. YBR149W Misfolding (YBR149W_degradation_misfolding_c)
   YBR149W_misfolding → YBR149W_subunit  (cytoplasm)

14262. r_YBR149W_subunit_degradation
   447 H2O + 447 ATP + YBR149W_subunit → 447 H+ + 447 phosphate + 29 L-glutamate + 6 L-methionine + 21 L-alanine + 7 L-glutamine + 447 ADP + 19 L-aspartate + 19 L-glycine + 13 L-arginine + 17 L-asparagine + 20 L-serine + 3 L-cysteine + 10 L-histidine + 24 L-isoleucine + 21 L-proline + 19 L-threonine + 4 L-tryptophan + 14 L-tyrosine + 40 L-leucine + 26 L-lysine + 12 L-phenylalanine + 21 L-valine  (cytoplasm)

14263. YBR153W folding into c (YBR153W_folding_c)
   YBR153W_peptide → YBR153W_folding  (cytoplasm)

14264. YBR153W Misfolding (YBR153W_misfold_c)
   YBR153W_folding → YBR153W_misfolding  (cytoplasm)

14265. YBR153W Misfolding (YBR153W_degradation_misfolding_c)
   YBR153W_misfolding → YBR153W_subunit  (cytoplasm)

14266. r_YBR153W_subunit_degradation
   317 H2O + 317 ATP + YBR153W_subunit → 317 H+ + 317 phosphate + 11 L-glutamate + 6 L-methionine + 10 L-alanine + 10 L-glutamine + 317 ADP + 15 L-aspartate + 16 L-glycine + 10 L-arginine + 12 L-asparagine + 16 L-serine + 4 L-cysteine + 6 L-histidine + 20 L-isoleucine + 17 L-proline + 20 L-threonine + 5 L-tryptophan + 4 L-tyrosine + 23 L-leucine + 14 L-lysine + 7 L-phenylalanine + 19 L-valine  (cytoplasm)

14267. YBR159W signal peptide recognition (YBR159W_co_translation_TC_sec_SRPC_complex)
   YBR159W_peptide → YBR159W_translocate_1  (cytoplasm)

14268. YBR159W signal peptide recognition (YBR159W_co_translation_TC_sec_SRC_complex)
   YBR159W_translocate_1 → YBR159W_translocate_2  (cytoplasm)

14269. Biding of YBR159W-SRPC-SRC to the translocator SEC61C SRCPC and SRC dissociation (YBR159W_co_translation_TC_sec_SEC61C_complex)
   2 H2O + 2 GTP + YBR159W_translocate_2 → H+ + 2 phosphate + 2 GDP + YBR159W_translocate_3  (cytoplasm)

14270. Biding of YBR159W-SRPC-SRC to the translocator SEC61C alternative SRCPC and SRC dissociation (YBR159W_co_translation_TC_sec_SSH1C_complex)
   2 H2O + 2 GTP + YBR159W_translocate_2 → H+ + 2 phosphate + 2 GDP + YBR159W_translocate_3  (cytoplasm)

14271. YBR161W signal peptide recognition (YBR161W_co_translation_TC_sec_SRPC_complex)
   YBR161W_peptide → YBR161W_translocate_1  (cytoplasm)

14272. YBR161W signal peptide recognition (YBR161W_co_translation_TC_sec_SRC_complex)
   YBR161W_translocate_1 → YBR161W_translocate_2  (cytoplasm)

14273. Biding of YBR161W-SRPC-SRC to the translocator SEC61C SRCPC and SRC dissociation (YBR161W_co_translation_TC_sec_SEC61C_complex)
   2 H2O + 2 GTP + YBR161W_translocate_2 → H+ + 2 phosphate + 2 GDP + YBR161W_translocate_3  (cytoplasm)

14274. Biding of YBR161W-SRPC-SRC to the translocator SEC61C alternative SRCPC and SRC dissociation (YBR161W_co_translation_TC_sec_SSH1C_complex)
   2 H2O + 2 GTP + YBR161W_translocate_2 → H+ + 2 phosphate + 2 GDP + YBR161W_translocate_3  (cytoplasm)

14275. YBR166C folding into c (YBR166C_folding_c)
   YBR166C_peptide → YBR166C_folding  (cytoplasm)

14276. YBR166C Misfolding (YBR166C_misfold_c)
   YBR166C_folding → YBR166C_misfolding  (cytoplasm)

14277. YBR166C Misfolding (YBR166C_degradation_misfolding_c)
   YBR166C_misfolding → YBR166C_subunit  (cytoplasm)

14278. r_YBR166C_subunit_degradation
   587 H2O + 587 ATP + YBR166C_subunit → 587 H+ + 587 phosphate + 29 L-glutamate + 9 L-methionine + 29 L-alanine + 17 L-glutamine + 587 ADP + 23 L-aspartate + 25 L-glycine + 9 L-arginine + 20 L-asparagine + 42 L-serine + 7 L-cysteine + 13 L-histidine + 37 L-isoleucine + 15 L-proline + 22 L-threonine + 8 L-tryptophan + 20 L-tyrosine + 43 L-leucine + 37 L-lysine + 20 L-phenylalanine + 28 L-valine  (cytoplasm)

14279. YBR183W_Post_translation_PSTA_sec_RAC_complex
   YBR183W_peptide → YBR183W_translocate_1  (cytoplasm)

14280. YBR183W_Post_translation_PSTA_sec_Ssa1_Ydj1_Snl1_complex
   H2O + ATP + YBR183W_translocate_1 → H+ + phosphate + ADP + YBR183W_translocate_2  (cytoplasm)

14281. YBR183W_Post_translation_PSTA_sec_SEC61SEC63C_complex
   YBR183W_translocate_2 → YBR183W_translocate_3  (cytoplasm)

14282. YBR196C folding into c (YBR196C_folding_c)
   YBR196C_peptide → YBR196C_folding  (cytoplasm)

14283. YBR196C Misfolding (YBR196C_misfold_c)
   YBR196C_folding → YBR196C_misfolding  (cytoplasm)

14284. YBR196C Misfolding (YBR196C_degradation_misfolding_c)
   YBR196C_misfolding → YBR196C_subunit  (cytoplasm)

14285. r_YBR196C_subunit_degradation
   720 H2O + 720 ATP + YBR196C_subunit → 720 H+ + 720 phosphate + 35 L-glutamate + 11 L-methionine + 48 L-alanine + 20 L-glutamine + 720 ADP + 25 L-aspartate + 41 L-glycine + 10 L-arginine + 37 L-asparagine + 38 L-serine + 18 L-histidine + 30 L-isoleucine + 16 L-proline + 42 L-threonine + 9 L-tryptophan + 16 L-tyrosine + 47 L-leucine + 40 L-lysine + 34 L-phenylalanine + 38 L-valine  (cytoplasm)

14286. YBR199W signal peptide recognition (YBR199W_co_translation_TC_sec_SRPC_complex)
   YBR199W_peptide → YBR199W_translocate_1  (cytoplasm)

14287. YBR199W signal peptide recognition (YBR199W_co_translation_TC_sec_SRC_complex)
   YBR199W_translocate_1 → YBR199W_translocate_2  (cytoplasm)

14288. Biding of YBR199W-SRPC-SRC to the translocator SEC61C SRCPC and SRC dissociation (YBR199W_co_translation_TC_sec_SEC61C_complex)
   2 H2O + 2 GTP + YBR199W_translocate_2 → H+ + 2 phosphate + 2 GDP + YBR199W_translocate_3  (cytoplasm)

14289. Biding of YBR199W-SRPC-SRC to the translocator SEC61C alternative SRCPC and SRC dissociation (YBR199W_co_translation_TC_sec_SSH1C_complex)
   2 H2O + 2 GTP + YBR199W_translocate_2 → H+ + 2 phosphate + 2 GDP + YBR199W_translocate_3  (cytoplasm)

14290. YBR205W folding into c (YBR205W_folding_c)
   YBR205W_peptide → YBR205W_folding  (cytoplasm)

14291. YBR205W Misfolding (YBR205W_misfold_c)
   YBR205W_folding → YBR205W_misfolding  (cytoplasm)

14292. YBR205W Misfolding (YBR205W_degradation_misfolding_c)
   YBR205W_misfolding → YBR205W_subunit  (cytoplasm)

14293. r_YBR205W_subunit_degradation
   525 H2O + 525 ATP + YBR205W_subunit → 525 H+ + 525 phosphate + 18 L-glutamate + 10 L-methionine + 12 L-alanine + 8 L-glutamine + 525 ADP + 30 L-aspartate + 22 L-glycine + 20 L-arginine + 15 L-asparagine + 35 L-serine + 7 L-cysteine + 14 L-histidine + 27 L-isoleucine + 20 L-proline + 18 L-threonine + 11 L-tryptophan + 19 L-tyrosine + 29 L-leucine + 36 L-lysine + 34 L-phenylalanine + 20 L-valine  (cytoplasm)

14294. YBR208C folding into c (YBR208C_folding_c)
   YBR208C_peptide → YBR208C_folding  (cytoplasm)